One subsystem of Path2Models BMID000000141150, a genome-scale metabolic model of Candidatus Nitrospira defluvii: 16 reactions and 26 genes.
The model assigns no subsystems; reactions are grouped by the KEGG pathway of their KEGG reaction, so a group may be only a fragment of its pathway. Arrows are two-way because the pipeline did not curate directions.

1. D-fructose-1,6-bisphosphate D-glyceraldehyde-3-phosphate-lyase (glycerone-phosphate-forming), EC 4.1.2.13
   D-fructofuranose 1,6-bisphosphate(4-) ⇌ D-glyceraldehyde 3-phosphate + glycerone phosphate  (intracellular)
   Genes: NIDE2031 or NIDE2980 or MetaCyc_GI4U_951_MONOMER or MetaCyc_GI4U_2924_MONOMER

2. D-glyceraldehyde-3-phosphate aldose-ketose-isomerase, EC 5.3.1.1
   glycerone phosphate ⇌ D-glyceraldehyde 3-phosphate  (intracellular)
   Genes: NIDE1105 or MetaCyc_GI4U_1089_MONOMER

3. D-Fructose 1-phosphate D-glyceraldehyde-3-phosphate-lyase, EC 4.1.2.13
   D-glyceraldehyde + glycerone phosphate ⇌ D-fructofuranose 1-phosphate(2-)  (intracellular)
   Genes: NIDE2031 or NIDE2980 or MetaCyc_GI4U_951_MONOMER or MetaCyc_GI4U_2924_MONOMER

4. ATP:D-fructose-6-phosphate 1-phosphotransferase, EC 2.7.1.11
   H(+) + D-fructofuranose 1,6-bisphosphate(4-) + ADP ⇌ ATP + beta-D-fructofuranose 6-phosphate(2-)  (intracellular)
   Genes: NIDE3182 or NIDE4287 or NIDE2031 or NIDE2981 or MetaCyc_GI4U_3125_MONOMER or MetaCyc_GI4U_4210_MONOMER

5. D-Fructose-1,6-bisphosphate 1-phosphohydrolase, EC 3.1.3.11
   H2O + D-fructofuranose 1,6-bisphosphate(4-) ⇌ beta-D-fructofuranose 6-phosphate(2-) + phosphate  (intracellular)
   Genes: NIDE2031 or NIDE2981 or NIDE3182 or NIDE4287 or MetaCyc_GI4U_1992_MONOMER or MetaCyc_GI4U_2925_MONOMER

6. D-mannose-6-phosphate aldose-ketose-isomerase, EC 5.3.1.8
   beta-D-fructofuranose 6-phosphate(2-) ⇌ D-mannopyranose 6-phosphate(2-)  (intracellular)
   Genes: NIDE2984 or MetaCyc_GI4U_2928_MONOMER

7. D-mannose 6-phosphate 1,6-phosphomutase, EC 5.4.2.8
   alpha-D-mannose 1-phosphate(2-) ⇌ D-mannopyranose 6-phosphate(2-)  (intracellular)
   Genes: NIDE2983 or MetaCyc_GI4U_2927_MONOMER

8. diphosphate:D-fructose-6-phosphate 1-phosphotransferase, EC 2.7.1.90
   H(+) + D-fructofuranose 1,6-bisphosphate(4-) + phosphate ⇌ diphosphate(3-) + beta-D-fructofuranose 6-phosphate(2-)  (intracellular)
   Genes: NIDE2031 or NIDE2981 or NIDE3182 or NIDE4287

9. GTP:alpha-D-mannose-1-phosphate guanylyltransferase, EC 2.7.7.13
   H(+) + GTP + alpha-D-mannose 1-phosphate(2-) ⇌ diphosphate(3-) + GDP-alpha-D-mannose  (intracellular)
   Genes: NIDE2984 or NIDE3388 or MetaCyc_GI4U_2928_MONOMER

10. GDP-mannose 4,6-hydro-lyase (GDP-4-dehydro-6-deoxy-D-mannose-forming), EC 4.2.1.47
   H2O + GDP-4-dehydro-6-deoxy-alpha-D-mannose(2-) ⇌ GDP-alpha-D-mannose  (intracellular)
   Genes: NIDE3012 or MetaCyc_GI4U_2956_MONOMER

11. GDP:D-mannose-1-phosphate guanylyltransferase, EC 2.7.7.22
   H(+) + GDP-alpha-D-mannose + phosphate ⇌ H(+) + GDP(2-) + alpha-D-mannose 1-phosphate(2-)  (intracellular)
   Genes: NIDE2984 or NIDE3388 or MetaCyc_GI4U_2928_MONOMER or MetaCyc_GI4U_3750_MONOMER

12. GDP-mannose:3-phosphoglycerate 3-a-D-mannosyltransferase, EC 2.4.1.217
   H(+) + 2-(alpha-D-mannosyl)-3-phosphonatoglycerate(3-) + GDP(2-) ⇌ H(+) + 3-phospho-D-glycerate + GDP-alpha-D-mannose  (intracellular)

13. GDP-D-mannose:NAD+ 6-oxidoreductase, EC 1.1.1.132
   H2O + 2 NAD(+) + GDP-alpha-D-mannose ⇌ 3 H(+) + 2 NADH(2-) + GDP-D-mannuronate  (intracellular)
   Genes: MetaCyc_GI4U_2784_MONOMER

14. GDP-L-fucose:NADP+ 4-oxidoreductase (3,5-epimerizing), EC 1.1.1.271
   H(+) + GDP-4-dehydro-6-deoxy-alpha-D-mannose(2-) + NADPH ⇌ GDP-beta-L-fucose(2-) + NADP(+)  (intracellular)
   Genes: NIDE3011 or MetaCyc_GI4U_2955_MONOMER

15. alpha-D-mannosyl-3-phosphoglycerate phosphohydrolase, EC 3.1.3.70
   2-(alpha-D-mannosyl)-D-glycerate + phosphate ⇌ 2-(alpha-D-mannosyl)-3-phosphonatoglycerate(3-) + H2O  (intracellular)
   Genes: NIDE4204 or MetaCyc_GI4U_4131_MONOMER

16. R02438
   L-rhamnofuranose ⇌ L-rhamnopyranose  (intracellular)

Genes: NIDE2031, NIDE2980, MetaCyc_GI4U_951_MONOMER, MetaCyc_GI4U_2924_MONOMER, NIDE1105, MetaCyc_GI4U_1089_MONOMER, NIDE3182, NIDE4287, NIDE2981, MetaCyc_GI4U_3125_MONOMER, MetaCyc_GI4U_4210_MONOMER, MetaCyc_GI4U_1992_MONOMER, MetaCyc_GI4U_2925_MONOMER, NIDE2984, MetaCyc_GI4U_2928_MONOMER, NIDE2983, MetaCyc_GI4U_2927_MONOMER, NIDE3011, MetaCyc_GI4U_2955_MONOMER, NIDE3012, MetaCyc_GI4U_2956_MONOMER, NIDE3388, NIDE4204, MetaCyc_GI4U_4131_MONOMER, MetaCyc_GI4U_3750_MONOMER, MetaCyc_GI4U_2784_MONOMER

Subsystem: Fructose and mannose metabolism